243273.25 (emmamglass/PATHGENN): Propanoate metabolism
Organism: Mycoplasmoides genitalium G37
3 reactions and 3 genes.
The model file names no subsystems; reactions are grouped by the subsystem or pathway that their identifiers have in BiGG, VMH, KEGG or MetaCyc, so a group may be only a fragment of its pathway.
Identifiers like mge:MG_460 are KEGG genes, often of other species, which seem to stand in for this genome's matching genes.

reaction | equation | compartment | EC | gene rule | PMID
2-Hydroxybutyrate:NAD+ oxidoreductase | 2-Hydroxybutyrate + NAD ⇌ 2-Oxobutyrate + NADH + H+ | cytosol | 1.1.1.27 | mge:MG_460 | -
PTAALT-RXN | Propionyl-CoA + Phosphate ⇌ Propionyl phosphate + CoA | cytosol | 2.3.1.-, 2.3.1.222, 2.3.1.8 | mge:MG_299 | -
ATP:propanoate phosphotransferase | Propionate + ATP ⇌ ADP + Propionyl phosphate | cytosol | 2.7.2.1, 2.7.2.15 | mge:MG_357 | -